One subsystem of AGORA2 Campylobacter coli 80352, a genome-scale metabolic model of Campylobacter coli 80352, version 2.01: 5 reactions and 6 genes.

- H2O + 1-phosphatidyl-1D-myo-inositol 3,4-bisphosphate(5-) => 1-phosphatidyl-1D-myo-inositol 3-phosphate(3-) + phosphate in the cytosol. 1-Phosphatidyl-1D-Myo-Inositol-3, 4-Bisphosphate 4-Phosphohydrolase (EC 3.1.3.66), encoded by CCO14_RS01300.
- ATP + 1D-myo-inositol 1,4,5-trisphosphate(6-) => ADP + H+ + 1D-myo-inositol 1,3,4,5-tetrakisphosphate(8-) in the cytosol. Inositol-1, 4, 5-Trisphosphate 3-Kinase, encoded by CCO14_RS08995 or FOC43_RS03620 [WP_002776725.1].
- H2O + 1D-myo-Inositol 3,4-bisphosphate => 1D-myo-inositol 3-phosphate(2-) + phosphate in the cytosol. Inositol-3, 4-Bisphosphate 4-Phosphatase (EC 3.1.3.66), encoded by CCO14_RS01300.
- H2O + myo-inositol hexakisphosphate(12-) <=> myo-inositol 1,3,4,5,6-pentakisphosphate(10-) + phosphate in the cytosol. myo-Inositol-hexakisphosphate 6-phosphohydrolase, encoded by CCO14_RS00135 or CCO14_RS07530.
- ATP + 1-phosphatidyl-1D-myo-inositol 4-phosphate(3-) <=> ADP + H+ + phosphatidylinositol 4,5-bisphosphate in the cytosol. ATP:1-phosphatidyl-1D-myo-inositol-4-phosphate 5-phosphotransferase, encoded by FOC43_RS05530 [WP_002778323.1].

Subsystem: Inositol phosphate metabolism